Path2Models BMID000000142460: Carotenoid biosynthesis
Organism: Mycobacterium canettii CIPT 140060008
3 reactions and 1 gene.
The model assigns no subsystems; reactions are grouped by the KEGG pathway of their KEGG reaction, so a group may be only a fragment of its pathway. Arrows are two-way because the pipeline did not curate directions.

- 2 Geranylgeranyl diphosphate ⇌ diphosphate(3-) + (1R,2R,3R)-prephytoene diphosphate in the intracellular. Geranylgeranyl-diphosphate:geranylgeranyl-diphosphate geranylgeranyltransferase (EC 2.5.1.32, 2.5.1.99), encoded by BN44_80055.
- diphosphate(3-) + 15-cis-phytoene ⇌ (1R,2R,3R)-prephytoene diphosphate in the intracellular. prephytoene diphosphate:geranylgeranyl-diphosphate geranylgeranyltransferase (EC 2.5.1.32), encoded by BN44_80055.
- diphosphate(3-) + all-trans-phytoene ⇌ (1R,2R,3R)-prephytoene diphosphate in the intracellular. prephytoene diphosphate:geranylgeranyl-diphosphate geranylgeranyltransferase (EC 2.5.1.32, 2.5.1.99), encoded by BN44_80055.